Fatty acid degradation in Psychromonas ingrahamii (strain 37)
Subsystem of Path2Models BMID000000141909, a genome-scale metabolic model of Psychromonas ingrahamii (strain 37). It holds 26 reactions and 29 genes.
The model assigns no subsystems; reactions are grouped by the KEGG pathway of their KEGG reaction, so a group may be only a fragment of its pathway. Arrows are two-way because the pipeline did not curate directions.

1. (S)-3-Hydroxybutanoyl-CoA hydro-lyase (MNXR1863_i), EC 4.2.1.-, 4.2.1.116, 4.2.1.17, 4.2.1.55
   H2O + crotonoyl-CoA(4-) <-> (S)-3-hydroxybutanoyl-CoA(4-)  (intracellular)
   Genes: Ping_0655 or Ping_2604 or MetaCyc_GJBJ_684_MONOMER or MetaCyc_GJBJ_690_MONOMER or MetaCyc_GJBJ_1278_MONOMER

2. (S)-3-Hydroxybutanoyl-CoA:NAD+ oxidoreductase (MNXR2899_i), EC 1.1.1.157, 1.1.1.211, 1.1.1.35
   H(+) + NADH(2-) + acetoacetyl-CoA(4-) <-> (S)-3-hydroxybutanoyl-CoA(4-) + NAD(+)  (intracellular)
   Genes: Ping_2604 or Ping_0657

3. (S)-3-Hydroxybutanoyl-CoA 3-epimerase (MNXR6494_i), EC 5.1.2.3
   (R)-3-hydroxybutanoyl-CoA(4-) <-> (S)-3-hydroxybutanoyl-CoA(4-)  (intracellular)
   Genes: Ping_2604

4. (S)-hydroxyhexanoyl-CoA:NAD+ oxidoreductase (MNXR2901_i), EC 1.1.1.211, 1.1.1.35
   H(+) + NADH(2-) + 3-oxohexanoyl-CoA <-> (S)-3-hydroxyhexanoyl-CoA + NAD(+)  (intracellular)
   Genes: Ping_2604

5. (S)-Hydroxyhexanoyl-CoA hydro-lyase (MNXR1866_i), EC 4.2.1.-, 4.2.1.17, 4.2.1.74
   H2O + trans-hex-2-enoyl-CoA <-> (S)-3-hydroxyhexanoyl-CoA  (intracellular)
   Genes: Ping_0655 or Ping_2604

6. (S)-hydroxyoctanoyl-CoA:NAD+ oxidoreductase (MNXR2902_i), EC 1.1.1.211, 1.1.1.35
   H(+) + NADH(2-) + 3-oxooctanoyl-CoA <-> (S)-3-hydroxyoctanoyl-CoA + NAD(+)  (intracellular)
   Genes: Ping_2604

7. (S)-Hydroxyoctanoyl-CoA hydro-lyase (MNXR1867_i), EC 4.2.1.17, 4.2.1.74
   H2O + trans-oct-2-enoyl-CoA <-> (S)-3-hydroxyoctanoyl-CoA  (intracellular)
   Genes: Ping_0655 or Ping_2604

8. (S)-hydroxydecanoyl-CoA:NAD+ oxidoreductase (MNXR2903_i), EC 1.1.1.211, 1.1.1.35
   H(+) + NADH(2-) + 3-oxodecanoyl-CoA <-> (S)-3-hydroxydecanoyl-CoA + NAD(+)  (intracellular)
   Genes: Ping_2604

9. (S)-Hydroxydecanoyl-CoA hydro-lyase (MNXR1868_i), EC 4.2.1.17, 4.2.1.74
   H2O + trans-dec-2-enoyl-CoA <-> (S)-3-hydroxydecanoyl-CoA  (intracellular)
   Genes: Ping_0655 or Ping_2604 or MetaCyc_GJBJ_684_MONOMER or MetaCyc_GJBJ_690_MONOMER or MetaCyc_GJBJ_1278_MONOMER or MetaCyc_GJBJ_691_MONOMER

10. (S)-3-hydroxydodecanoyl-CoA:NAD+ oxidoreductase (MNXR2904_i), EC 1.1.1.211, 1.1.1.35
   H(+) + NADH(2-) + 3-oxolauroyl-CoA <-> (S)-3-hydroxylauroyl-CoA + NAD(+)  (intracellular)
   Genes: Ping_2604

11. (S)-3-Hydroxydodecanoyl-CoA hydro-lyase (MNXR1869_i), EC 4.2.1.17, 4.2.1.74
   H2O + trans-dodec-2-enoyl-CoA(4-) <-> (S)-3-hydroxylauroyl-CoA  (intracellular)
   Genes: Ping_0655 or Ping_2604

12. primary_alcohol:NAD+ oxidoreductase (MNXR5765_i), EC 1.1.1.1, 1.1.1.71
   H(+) + NADH(2-) + aldehyde <-> NAD(+) + a primary alcohol  (intracellular)
   Genes: Ping_1955 or Ping_3315 or Ping_3530 or MetaCyc_GJBJ_1098_MONOMER or MetaCyc_GJBJ_2040_MONOMER or MetaCyc_GJBJ_2496_MONOMER or MetaCyc_GJBJ_2607_MONOMER or MetaCyc_GJBJ_3427_MONOMER or MetaCyc_GJBJ_3463_MONOMER or MetaCyc_GJBJ_3652_MONOMER or MetaCyc_GJBJ_3664_MONOMER

13. (S)-3-Hydroxytetradecanoyl-CoA:NAD+ oxidoreductase (MNXR2905_i), EC 1.1.1.211, 1.1.1.35
   H(+) + NADH(2-) + 3-oxotetradecanoyl-CoA <-> (S)-3-hydroxytetradecanoyl-CoA + NAD(+)  (intracellular)
   Genes: Ping_2604

14. (S)-3-Hydroxytetradecanoyl-CoA hydro-lyase (MNXR1870_i), EC 4.2.1.17, 4.2.1.74
   H2O + trans-tetradec-2-enoyl-CoA <-> (S)-3-hydroxytetradecanoyl-CoA  (intracellular)
   Genes: Ping_0655 or Ping_2604

15. Aldehyde:NAD+ oxidoreductase (MNXR5569_i), EC 1.2.1.3, 1.2.1.5
   H2O + aldehyde + NAD(+) <-> 2 H(+) + NADH(2-) + fatty acid anion  (intracellular)
   Genes: Ping_2128 or Ping_2539 or MetaCyc_GJBJ_684_MONOMER or MetaCyc_GJBJ_2214_MONOMER or MetaCyc_GJBJ_2633_MONOMER

16. (S)-3-Hydroxyhexadecanoyl-CoA:NAD+ oxidoreductase (MNXR2906_i), EC 1.1.1.211, 1.1.1.35
   H(+) + NADH(2-) + 3-oxopalmitoyl-CoA(4-) <-> NAD(+) + (S)-3-hydroxypalmitoyl-CoA  (intracellular)
   Genes: Ping_2604

17. (S)-3-Hydroxyhexadecanoyl-CoA hydro-lyase (MNXR1871_i), EC 4.2.1.17, 4.2.1.74
   H2O + (E)-hexadec-2-enoyl-CoA <-> (S)-3-hydroxypalmitoyl-CoA  (intracellular)
   Genes: Ping_0655 or Ping_2604

18. cis,cis-3,6-Dodecadienoyl-CoA delta3-cis-delta2-trans-isomerase (MNXR41664_i), EC 5.3.3.8
   trans,cis-Lauro-2,6-dienoyl-CoA <-> cis,cis-3,6-Dodecadienoyl-CoA  (intracellular)
   Genes: Ping_2604

19. butanoyl-CoA:acetyl-CoA C-butanoyltransferase (MNXR343_i), EC 2.3.1.155, 2.3.1.16, 2.3.1.9
   CoA + 3-oxohexanoyl-CoA <-> acetyl-CoA(4-) + butanoyl-CoA  (intracellular)
   Genes: Ping_0659 or Ping_2401 or Ping_2605

20. Hexanoyl-CoA:acetyl-CoA C-acyltransferase (MNXR344_i), EC 2.3.1.155, 2.3.1.16, 2.3.1.9
   CoA + 3-oxooctanoyl-CoA <-> acetyl-CoA(4-) + hexanoyl-CoA  (intracellular)
   Genes: Ping_2605

21. Octanoyl-CoA:acetyl-CoA C-acyltransferase (MNXR345_i), EC 2.3.1.155, 2.3.1.16, 2.3.1.9
   CoA + 3-oxodecanoyl-CoA <-> acetyl-CoA(4-) + octanoyl-CoA(4-)  (intracellular)
   Genes: Ping_2605

22. Decanoyl-CoA:acetyl-CoA C-acyltransferase (MNXR346_i), EC 2.3.1.155, 2.3.1.16, 2.3.1.9
   CoA + 3-oxolauroyl-CoA <-> acetyl-CoA(4-) + decanoyl-CoA  (intracellular)
   Genes: Ping_2605

23. Lauroyl-CoA:acetyl-CoA C-acyltransferase (MNXR347_i), EC 2.3.1.155, 2.3.1.16, 2.3.1.9
   CoA + 3-oxotetradecanoyl-CoA <-> acetyl-CoA(4-) + lauroyl-CoA(4-)  (intracellular)
   Genes: Ping_2605

24. myristoyl-CoA:acetylCoA C-myristoyltransferase (MNXR348_i), EC 2.3.1.155, 2.3.1.16, 2.3.1.9
   CoA + 3-oxopalmitoyl-CoA(4-) <-> acetyl-CoA(4-) + myristoyl-CoA(4-)  (intracellular)
   Genes: Ping_2605

25. Acetyl-CoA:acetyl-CoA C-acetyltransferase (MNXR341_i), EC 2.3.1.16, 2.3.1.9
   CoA + acetoacetyl-CoA(4-) <-> 2 acetyl-CoA(4-)  (intracellular)
   Genes: Ping_0659 or Ping_2401

26. Palmitate:CoA ligase (AMP-forming) (MNXR2003_i), EC 6.2.1.12, 6.2.1.3
   diphosphate(3-) + AMP + palmitoyl-CoA <-> palmitate + CoA + ATP  (intracellular)
   Genes: Ping_1014 or Ping_2606 or MetaCyc_GJBJ_1011_MONOMER or MetaCyc_GJBJ_1077_MONOMER

Genes: Ping_2604, Ping_0657, Ping_0655, MetaCyc_GJBJ_684_MONOMER, MetaCyc_GJBJ_690_MONOMER, MetaCyc_GJBJ_1278_MONOMER, Ping_0659, Ping_2401, Ping_2605, MetaCyc_GJBJ_691_MONOMER, Ping_1955, Ping_3315, Ping_3530, MetaCyc_GJBJ_1098_MONOMER, MetaCyc_GJBJ_2040_MONOMER, MetaCyc_GJBJ_2496_MONOMER, MetaCyc_GJBJ_2607_MONOMER, MetaCyc_GJBJ_3427_MONOMER, MetaCyc_GJBJ_3463_MONOMER, MetaCyc_GJBJ_3652_MONOMER, MetaCyc_GJBJ_3664_MONOMER, Ping_2128, Ping_2539, MetaCyc_GJBJ_2214_MONOMER, MetaCyc_GJBJ_2633_MONOMER, Ping_1014, Ping_2606, MetaCyc_GJBJ_1011_MONOMER, MetaCyc_GJBJ_1077_MONOMER